One subsystem of Coproplasma_stercoravium_corn_gapFilled_adapted (ParkinsonLab/Chicken_microbiome), a genome-scale metabolic model of an organism or community that the file does not name: 6 reactions and 1 gene.

1. 4-hydroxybenzaldehyde:NAD+ oxidoreductase, EC 1.2.1.28
   H2O + NAD + p-Hydroxybenzaldehyde <=> 2 H+ + NADH + 4-Hydroxybenzoate  (cytosol)
   Genes: k141_1588_1097_2374

2. Benzaldehyde:NAD+ oxidoreductase, EC 1.2.1.28
   H2O + NAD + Benzaldehyde <=> 2 H+ + NADH + Benzoate  (cytosol)
   Genes: k141_1588_1097_2374

3. p-Methylbenzaldehyde:NADP+ oxidoreductase, EC 1.2.1.7
   H2O + NADP + p-Tolualdehyde <=> 2 H+ + NADPH + Toluate  (cytosol)
   Genes: k141_1588_1097_2374

4. rxn03934, EC 1.2.1.7
   H2O + NADP + o-Tolualdehyde <=> 2 H+ + NADPH + o-Toluate  (cytosol)
   Genes: k141_1588_1097_2374

5. rxn03935, EC 1.2.1.7
   H2O + NADP + m-Tolualdehyde <=> 2 H+ + NADPH + m-toluate  (cytosol)
   Genes: k141_1588_1097_2374

6. 3-hydroxybenzaldehyde:NAD+ oxidoreductase, EC 1.2.1.28
   H2O + NAD + 3-Hydroxybenzaldehyde <=> 2 H+ + NADH + 3-Hydroxybenzoate  (cytosol)
   Genes: k141_1588_1097_2374

Subsystem: 3-chlorotoluene degradation II